A KEGG organism pathway
Organism: Buchnera aphidicola Ua (Uroleucon ambrosiae) (Prokaryotes > Bacteria > Enterobacteria > Buchnera)
Derived from the reference map by orthology, which does not show that the pathway is active here.

[Reactions]
* Glycine => L-Serine. 5,10-Methylenetetrahydrofolate + Glycine + H2O <=> Tetrahydrofolate + L-Serine (R00945, EC 2.1.2.1). Catalysed by glycine hydroxymethyltransferase: glyA (BUAMB_270).
* Glycine => Ammonia. Glycine + Tetrahydrofolate + NAD+ <=> 5,10-Methylenetetrahydrofolate + Ammonia + CO2 + NADH + H+ (R01221, EC 1.4.1.27). Catalysed by dihydrolipoyl dehydrogenase: lpdA (BUAMB_192).

The pathway described above: Glyoxylate and dicarboxylate metabolism - Buchnera aphidicola Ua (Uroleucon ambrosiae)
KEGG pathway buh00630
Class: Metabolism > Carbohydrate metabolism
